Citrate cycle (TCA cycle) in Streptomyces xiamenensis
Subsystem of KBase model GCF_000993785.2, a genome-scale metabolic model of Streptomyces xiamenensis. It holds 8 reactions and 9 genes.
The model file names no subsystems; reactions are grouped by the subsystem or pathway that their identifiers have in BiGG, VMH, KEGG or MetaCyc, so a group may be only a fragment of its pathway.

1. (S)-malate:NAD+ oxidoreductase (rxn00248_c0), EC 1.1.1.299, 1.1.1.37
   NAD + L-Malate <-> NADH + Oxaloacetate + H+  (cytosol)
   Genes: SXIM_RS16645
   KEGG R00342

2. acetyl-CoA:oxaloacetate C-acetyltransferase (thioester-hydrolysing) (rxn00256_c0), EC 2.3.3.1, 2.3.3.16, 2.3.3.3
   H2O + Acetyl-CoA + Oxaloacetate -> CoA + H+ + Citrate  (cytosol)
   Genes: SXIM_RS08450 and SXIM_RS13465
   KEGG R00351

3. citrate hydro-lyase (cis-aconitate-forming) (rxn00974_c0), EC 4.2.1.3, 4.2.1.4
   Citrate <-> H2O + cis-Aconitate  (cytosol)
   Genes: SXIM_RS22570
   KEGG R01325

4. isocitrate hydro-lyase (cis-aconitate-forming) (rxn01388_c0), EC 4.2.1.3
   Isocitrate <-> H2O + cis-Aconitate  (cytosol)
   Genes: SXIM_RS22570
   KEGG R01900

5. Succinate:CoA ligase (ADP-forming) (rxn00285_c0), EC 6.2.1.5
   ATP + CoA + Succinate <-> ADP + Phosphate + Succinyl-CoA  (cytosol)
   Genes: SXIM_RS16520 and SXIM_RS16525
   KEGG R00405

6. (S)-malate hydro-lyase (fumarate-forming) (rxn00799_c0), EC 4.2.1.2
   L-Malate <-> H2O + Fumarate  (cytosol)
   Genes: rfbB or SXIM_RS17840
   KEGG R01082

7. Isocitrate:NADP+ oxidoreductase (decarboxylating) (rxn01387_c0), EC 1.1.1.42
   NADP + Isocitrate <-> NADPH + H+ + Oxalosuccinate  (cytosol)
   Genes: SXIM_RS16650
   KEGG R01899

8. oxalosuccinate carboxy-lyase (2-oxoglutarate-forming) (rxn00199_c0), EC 1.1.1.42, 4.1.1.-
   H+ + Oxalosuccinate -> CO2 + 2-Oxoglutarate  (cytosol)
   Genes: SXIM_RS16650
   KEGG R00268

Genes: SXIM_RS16650, SXIM_RS16645, SXIM_RS16520, SXIM_RS16525, rfbB, SXIM_RS17840, SXIM_RS22570, SXIM_RS08450, SXIM_RS13465